Peptidoglycan biosynthesis in Collinsella sp. TF06-26
Subsystem of 2018038.0 (lanl/friendlyNets), a genome-scale metabolic model of Collinsella sp. TF06-26. It holds 7 reactions and 5 genes.
The model file names no subsystems; reactions are grouped by the subsystem or pathway that their identifiers have in BiGG, VMH, KEGG or MetaCyc, so a group may be only a fragment of its pathway.

reaction | equation | compartment | EC | gene rule | PMID
rxn03141_c0: UDP-N-acetylmuramoyl-L-alanyl-D-glutamyl-L-lysine:alanyl-D-alanine | Ala-Ala + UDP-N-acetylmuramoyl-L-alanyl-gamma-D-glutamyl-L-lysine + ATP -> ADP + Phosphate + H+ + UDPMurAc(oyl-L-Ala-D-gamma-Glu-L-Lys-D-Ala-D-Ala) | cytosol | 6.3.2.10 | WP_089571578.1 | -
rxn03903_c0: UDPMurAc(oyl-L-Ala-D-gamma-Glu-L-Lys-D-Ala-D-Ala):undecaprenyl-phosphate phospho-N-acetylmuramoyl-pentapeptide-transferase | Undecaprenylphosphate + UDPMurAc(oyl-L-Ala-D-gamma-Glu-L-Lys-D-Ala-D-Ala) <-> MurAc(oyl-L-Ala-D-gamma-Glu-L-Lys-D-Ala-D-Ala)-diphospho- undecaprenol + UMP | cytosol | 2.7.8.13 | WP_089571579.1 | -
rxn03904_c0: UDP-N-acetylmuramoyl-L-alanyl-gamma-D-glutamyl-meso-2,6-diaminopimeloyl-D-alanyl-D-alanine:undecaprenyl-phosphate phospho-N-acetylmuramoyl-pentapeptide-transferase | UDP-N-acetylmuramoyl-L-alanyl-D-glutamyl-6-carboxy-L-lysyl-D-alanyl- D-alanine + Undecaprenylphosphate <-> UMP + Undecaprenyl-diphospho-N-acetylmuramoyl-L-alanyl-D-glutamyl-meso-2-6-diaminopimeloyl-D-alanyl-D-alanine | cytosol | 2.7.8.13 | WP_089571579.1 | -
rxn03408_c0: UDP-N-acetyl-D-glucosamine:undecaprenyl-diphospho-N-acetylmuramoyl-L-alanyl-gamma-D-glutamyl-meso-2,6-diaminopimeloyl-D-alanyl-D-alanine 4-beta-N-acetylglucosaminlytransferase | UDP-N-acetylglucosamine + Undecaprenyl-diphospho-N-acetylmuramoyl-L-alanyl-D-glutamyl-meso-2-6-diaminopimeloyl-D-alanyl-D-alanine <-> UDP + Undecaprenyl-diphospho-N-acetylmuramoyl--N-acetylglucosamine-L-ala-D-glu-meso-2-6-diaminopimeloyl-D-ala-D-ala | cytosol | 2.4.1.227 | WP_089571582.1 | -
rxn03933_c0: UDP-N-acetyl-D-glucosamine:N-acetyl-alpha-D-muramyl(oyl-L-Ala-gamma-D-Glu-L-Lys-D-Ala-D-Ala)-diphosphoundecaprenol 4-beta-N-acetylglucosaminlytransferase | UDP-N-acetylglucosamine + MurAc(oyl-L-Ala-D-gamma-Glu-L-Lys-D-Ala-D-Ala)-diphospho- undecaprenol <-> UDP + Undecaprenyl-diphospho-N-acetylmuramoyl-(N-acetylglucosamine)-L-alanyl-gamma-D-glutamyl-L-lysyl-D-alanyl-D-alanine | cytosol | 2.4.1.227 | WP_089571582.1 | -
rxn03407_c0: Undecaprenyl-diphospho-N-acetylmuramoyl-(N-acetylglucosamine)-L-alanyl-gamma-D-glutamyl-L-lysyl-D-alanyl-D-alanine:ammonia ligase (ADP-forming) | Undecaprenyl-diphospho-N-acetylmuramoyl-(N-acetylglucosamine)-L-alanyl-gamma-D-glutamyl-L-lysyl-D-alanyl-D-alanine + ATP + NH3 -> Undecaprenyl-diphospho-N-acetylmuramoyl-(N-acetylglucosamine)-L-alanyl-D-isoglutaminyl-L-lysyl-D-alanyl-D-alanine + ADP + Phosphate + H+ | cytosol | 6.3.5.- | WP_089573202.1 | -
rxn03901_c0: Undecaprenyl-diphosphate phosphohydrolase | H2O + Bactoprenyl diphosphate -> Phosphate + 2 H+ + Undecaprenylphosphate | cytosol | 3.6.1.27 | WP_089572431.1 | -

Genes: WP_089571582.1, WP_089571579.1, WP_089573202.1, WP_089571578.1, WP_089572431.1